Ubiquinone and other terpenoid-quinone biosynthesis in an organism or community that the file does not name
Subsystem of HOT1A3_DRAM_gapfill_model_SEED_model (wosnat/HOT1A3-model), a genome-scale metabolic model of an organism or community that the file does not name. It holds 13 reactions and 14 genes.
The model file names no subsystems; reactions are grouped by the subsystem or pathway that their identifiers have in BiGG, VMH, KEGG or MetaCyc, so a group may be only a fragment of its pathway.

1. 4 hydroxy 3 polyprenylbenzoate carboxy lyase, EC 4.1.1.-
   CO2 + 2-Polyprenylphenol ⇌ H+ + 4-Hydroxy-3-polyprenylbenzoate  (cytosol_0)
   Genes: ACZ81_RS00880 or ACZ81_RS17430

2. L-Tyrosine:2-oxoglutarate aminotransferase, EC 2.6.1.1, 2.6.1.5, 2.6.1.57
   2-Oxoglutarate + L-Tyrosine ⇌ L-Glutamate + p-hydroxyphenylpyruvate  (cytosol_0)
   Genes: ACZ81_RS11420 or ACZ81_RS12715 or ACZ81_RS11065

3. 4 Hydroxyphenylpyruvate oxygen oxidoreductase hydroxylating decarboxylating, EC 1.13.11.27
   O2 + p-hydroxyphenylpyruvate → CO2 + Homogentisate  (cytosol_0)
   Genes: ACZ81_RS07490

4. chorismate pyruvate-lyase (4-hydroxybenzoate-forming), EC 4.1.3.40
   Chorismate → Pyruvate + 4-Hydroxybenzoate  (cytosol_0)
   Genes: ACZ81_RS00335

5. all trans octaprenyl diphosphate 4 hydroxybenzoate 3 octaprenyltransferase, EC 2.5.1.-, 2.5.1.39
   4-Hydroxybenzoate + Farnesylfarnesylgeraniol → PPi + H+ + 3-Octaprenyl-4-hydroxybenzoate  (cytosol_0)
   Genes: ACZ81_RS00340

6. 3 octaprenyl 4 hydroxybenzoate carboxy lyase, EC 4.1.1.-
   H+ + 3-Octaprenyl-4-hydroxybenzoate → CO2 + 2-Octaprenylphenol  (cytosol_0)
   Genes: ACZ81_RS17430 or ACZ81_RS00880

7. rxn03394, EC 1.14.13.-
   NADPH + O2 + H+ + 2-Octaprenylphenol → H2O + NADP + 2-Octaprenyl-6-hydroxyphenol  (cytosol_0)
   Genes: ACZ81_RS14540

8. S adenosyl L methionine 3 all trans octaprenylbenzene 1 2 diol 2 O methyltransferase, EC 2.1.1.222
   S-Adenosyl-L-methionine + 2-Octaprenyl-6-hydroxyphenol ⇌ S-Adenosyl-homocysteine + H+ + 2-Octaprenyl-6-methoxyphenol  (cytosol_0)
   Genes: ACZ81_RS10695

9. 3-demethylubiquinone-9 3-o-methyltransferase, EC 2.1.1.64
   S-Adenosyl-L-methionine + 2-Octaprenyl-3-methyl-5-hydroxy-6-methoxy-1,4-benzoquinone ⇌ S-Adenosyl-homocysteine + H+ + Ubiquinone-8  (cytosol_0)
   Genes: ACZ81_RS10695

10. rxn03396, EC 1.14.13.-
   NADPH + O2 + 2-Octaprenyl-6-methoxyphenol → H2O + NADP + H+ + 2-Octaprenyl-6-methoxy-1,4-benzoquinone  (cytosol_0)
   Genes: ACZ81_RS14545

11. rxn03397_c0, EC 2.1.1.201
   S-Adenosyl-L-methionine + 2-Octaprenyl-6-methoxy-1,4-benzoquinone → S-Adenosyl-homocysteine + H+ + 2-Octaprenyl-3-methyl-6-methoxy-1,4-benzoquinone  (cytosol_0)
   Genes: ACZ81_RS17515

12. 2 Octaprenyl 3 methyl 6 methoxy 1 4 benzoquinone NADPH2 oxygen oxidoreductase, EC 1.14.13.-
   NADPH + O2 + H+ + 2-Octaprenyl-3-methyl-6-methoxy-1,4-benzoquinone → H2O + NADP + 2-Octaprenyl-3-methyl-5-hydroxy-6-methoxy-1,4-benzoquinone  (cytosol_0)
   Genes: ACZ81_RS07170

13. rxn03392, EC 1.14.13.-
   NADPH + O2 + 2-Hexaprenyl-3-methyl-6-methoxy-1,4-benzoquinone → H2O + NADP + 2-Hexaprenyl-3-methyl-5-hydroxy-6-methoxy-1,4-benzoquinone  (cytosol_0)
   Genes: ACZ81_RS08865